Pathway: Methane metabolism - Candidate division SR1 bacterium RAAC1_SR1_1
KEGG pathway srb00680
Organism: Candidate division SR1 bacterium RAAC1_SR1_1 (Prokaryotes > Bacteria > Bacteria incertae sedis > unclassified Absconditabacteria)
Projected from a reference pathway through KEGG orthologs, so not all of it need apply to this organism.
Only part of this genome's gene assignments is listed here.
Class: Metabolism > Energy metabolism

Reactions:
* 2-Phospho-D-glycerate <=> Phosphoenolpyruvate. 2-Phospho-D-glycerate <=> Phosphoenolpyruvate + H2O (R00658, EC 4.2.1.11). Catalysed by enolase 1/2/3: P148_SR1C001G0137.
* 2-Phospho-D-glycerate <=> 3-Phospho-D-glycerate (R01518, EC 5.4.2.12). Catalysed by 2,3-bisphosphoglycerate-independent phosphoglycerate mutase: P148_SR1C001G0147.
